Biotin metabolism - Bordetella genomosp. 13
KEGG pathway bgm00780
Organism: Bordetella genomosp. 13 (Prokaryotes > Bacteria > Betaproteobacteria > Bordetella)
Derived from the reference map by orthology, which does not show that the pathway is active here.
Only part of this genome's gene assignments is listed here.
Class: Metabolism > Metabolism of cofactors and vitamins

Biotin (vitamin H or vitamin B7) is the essential cofactor of biotin-dependent carboxylases, such as pyruvate carboxylase and acetyl-CoA carboxylase. Mammals cannot synthesize biotin, while in bacteria, fungi, and plants it is synthesized from pimelate thioester through different pathways. In E. coli and many organisms, pimelate thioester is derived from malonyl-ACP. The pathway starts with the methylation to malonyl-ACP methyl ester, followed by the fatty acid chain elongation cycle to form pimeloyl-ACP methyl ester, which is then demethylated to form pimeloyl-ACP. Pimeloyl-ACP is converted to biotin through the final four steps in the biotin bicyclic ring assembly, which are conserved among biotin-producing organisms. In B. subtilis, biotin is derived from pimeloyl-ACP formed by oxidative cleavage of long-chain acyl-ACPs. Some bacteria synthesize biotin from pimeloyl-CoA derived from pimelate. Biotin is covalently attached to biotin-dependent carboxylase by biotin protein ligase, also known as holocarboxylase synthase in mammals, to form an active holocarboxylase. After degradation of the biotinylated carboxylase into biocytin, it is further degraded by biotinidase to release free biotin, which is recycled in holocarboxylase synthesis. Biotin is catabolized by beta-oxidation of the valeric acid side chain or oxidation of sulfur in the heterocyclic ring.

## Pimeloyl-ACP biosynthesis, BioC-BioH pathway, malonyl-ACP => pimeloyl-ACP (module M00572, partly present)
1) Malonyl-[acyl-carrier protein] => Malonyl-[acp] methyl ester. S-Adenosyl-L-methionine + Malonyl-[acyl-carrier protein] <=> S-Adenosyl-L-homocysteine + Malonyl-[acp] methyl ester (R09543, EC 2.1.1.197). Catalysed by malonyl-CoA O-methyltransferase: CAL15_22395.
2) Malonyl-[acp] methyl ester => 3-Ketoglutaryl-[acp] methyl ester. Malonyl-[acp] methyl ester + Malonyl-[acyl-carrier protein] <=> 3-Ketoglutaryl-[acp] methyl ester + CO2 + Acyl-carrier protein (R10115, EC 2.3.1.179). Catalysed by 3-oxoacyl-[acyl-carrier-protein] synthase II: CAL15_16755.
3) 3-Ketoglutaryl-[acp] methyl ester => 3-Hydroxyglutaryl-[acp] methyl ester. 3-Ketoglutaryl-[acp] methyl ester + NADPH + H+ <=> 3-Hydroxyglutaryl-[acp] methyl ester + NADP+ (R10116, EC 1.1.1.100). Catalysed by 3-oxoacyl-[acyl-carrier protein] reductase: CAL15_07120, CAL15_10600, CAL15_21190, CAL15_21910, CAL15_22135.
4) 3-Hydroxyglutaryl-[acp] methyl ester => Enoylglutaryl-[acp] methyl ester. Reaction R10117.
5) Enoylglutaryl-[acp] methyl ester => Glutaryl-[acp] methyl ester. Reaction R10118.
6) Glutaryl-[acp] methyl ester => 3-Ketopimeloyl-[acp] methyl ester. Glutaryl-[acp] methyl ester + Malonyl-[acyl-carrier protein] <=> 3-Ketopimeloyl-[acp] methyl ester + CO2 + Acyl-carrier protein (R10119, EC 2.3.1.179). Catalysed by 3-oxoacyl-[acyl-carrier-protein] synthase II: CAL15_16755.
7) 3-Ketopimeloyl-[acp] methyl ester => 3-Hydroxypimeloyl-[acp] methyl ester. 3-Ketopimeloyl-[acp] methyl ester + NADPH + H+ <=> 3-Hydroxypimeloyl-[acp] methyl ester + NADP+ (R10120, EC 1.1.1.100). Catalysed by 3-oxoacyl-[acyl-carrier protein] reductase: CAL15_07120, CAL15_10600, CAL15_21190, CAL15_21910, CAL15_22135.
8) 3-Hydroxypimeloyl-[acp] methyl ester => Enoylpimeloyl-[acp] methyl ester. Reaction R10121.
9) Enoylpimeloyl-[acp] methyl ester => Pimeloyl-[acyl-carrier protein] methyl ester. Reaction R10122.
10) Pimeloyl-[acyl-carrier protein] methyl ester => Pimeloyl-[acyl-carrier protein]. Reaction R09725.

## Further reactions
* 8-Amino-7-oxononanoate => 7,8-Diaminononanoate. S-Adenosyl-L-methionine + 8-Amino-7-oxononanoate <=> S-Adenosyl-4-methylthio-2-oxobutanoate + 7,8-Diaminononanoate (R03231, EC 2.6.1.62). Catalysed by adenosylmethionine---8-amino-7-oxononanoate aminotransferase: CAL15_03000.
* Biotin sulfoxide => Biotin. Biotin sulfoxide + NADPH + H+ <=> Biotin + NADP+ + H2O (R10127, EC 1.-.-.-). Catalysed by biotin/methionine sulfoxide reductase: CAL15_12120.
